L-arabinose degradation II in an organism or community that the file does not name
Subsystem of L_lactis_310 (DriesClose/Validation-PaRMMoSaHN), a genome-scale metabolic model of an organism or community that the file does not name. It holds 27 reactions and 5 genes.

reaction | equation | compartment | EC | gene rule | PMID
Glycerol:NAD+ oxidoreductase | NAD + Glycerol <=> H+ + NADH + D-Glyceraldehyde | cytosol | 1.1.1.1 | MAHDIM_01965 or MAHDIM_02315 or MAHDIM_10890 or MAHDIM_12250 | -
Glycerol:NADP+ oxidoreductase | NADP + Glycerol <=> H+ + NADPH + D-Glyceraldehyde | cytosol | 1.1.1.2 | MAHDIM_01965 or MAHDIM_02315 or MAHDIM_10890 or MAHDIM_12250 | -
Xylitol:NADP+ oxidoreductase | NADP + Xylitol <=> H+ + NADPH + Xylose | cytosol | 1.1.1.21, 1.1.1.139 | MAHDIM_01965 or MAHDIM_02315 or MAHDIM_10890 | -
L-Arabitol:NAD+ 1-oxidoreductase | NAD + L-Lyxitol <=> H+ + NADH + L-Arabinose | cytosol | 1.1.1.21, 1.1.1.139 | MAHDIM_01965 or MAHDIM_02315 or MAHDIM_10890 | -
L-Arabitol:NADP+ 1-oxidoreductase | NADP + L-Lyxitol <=> H+ + NADPH + L-Arabinose | cytosol | 1.1.1.21, 1.1.1.139 | MAHDIM_01965 or MAHDIM_02315 or MAHDIM_10890 | -
D-Glucitol:NADP+ 1-oxidoreductase | NADP + Sorbitol <=> H+ + D-Glucose + NADPH | cytosol | 1.1.1.21, 1.1.1.139 | MAHDIM_01965 or MAHDIM_02315 or MAHDIM_10890 | -
L-arabinitol:NAD+ 4-oxidoreductase (L-xylulose-forming) | NAD + L-Lyxitol <=> H+ + NADH + L-Lyxulose | cytosol | 1.1.1.12 | MAHDIM_04620 | -
Propane-1,2-diol:NAD+ 1-oxidoreductase | NADP + 1,2-Propanediol <=> H+ + NADPH + Lactaldehyde | cytosol | 1.1.1.21, 1.1.1.139 | MAHDIM_01965 or MAHDIM_02315 or MAHDIM_10890 | -
Lactaldehyde:NAD+ 1-oxidoreductase | NAD + Lactaldehyde <=> H+ + NADH + 2-Oxopropanal | cytosol | 1.1.1.21, 1.1.1.139 | MAHDIM_01965 or MAHDIM_02315 or MAHDIM_10890 | -
(R)-Lactaldehyde:NAD+ oxidoreductase | NAD + D-Lactaldehyde <=> H+ + NADH + 2-Oxopropanal | cytosol | 1.1.1.78 | MAHDIM_01965 or MAHDIM_02315 or MAHDIM_10890 | -
Lactaldehyde:NAD+ 1-oxidoreductase | NAD + L-Lactaldehyde <=> H+ + NADH + 2-Oxopropanal | cytosol | 1.1.1.21, 1.1.1.139 | MAHDIM_01965 or MAHDIM_02315 or MAHDIM_10890 | -
Alditol:NAD+ 1-oxidoreductase | NAD + Alditol <=> H+ + NADH + Aldose | cytosol | 1.1.1.21, 1.1.1.139 | MAHDIM_01965 or MAHDIM_02315 or MAHDIM_10890 | -
Alditol:NADP+ 1-oxidoreductase | NADP + Alditol <=> H+ + NADPH + Aldose | cytosol | 1.1.1.21, 1.1.1.139 | MAHDIM_01965 or MAHDIM_02315 or MAHDIM_10890 | -
galactitol:NAD+ 1-oxidoreductase | H+ + NADH + Galactose <=> NAD + Dulcose | cytosol | 1.1.1.21, 1.1.1.139 | MAHDIM_01965 or MAHDIM_02315 or MAHDIM_10890 | -
galactitol:NADP+ 1-oxidoreductase | H+ + NADPH + Galactose <=> NADP + Dulcose | cytosol | 1.1.1.21, 1.1.1.139 | MAHDIM_01965 or MAHDIM_02315 or MAHDIM_10890 | -
galactitol:NAD+ 1-oxidoreductase | H+ + NADH + beta D-Galactose <=> NAD + Dulcose | cytosol | 1.1.1.21, 1.1.1.139 | MAHDIM_01965 or MAHDIM_02315 or MAHDIM_10890 | -
galactitol:NAD+ 1-oxidoreductase | H+ + NADH + alpha-D-Galactose <=> NAD + Dulcose | cytosol | 1.1.1.21, 1.1.1.139 | MAHDIM_01965 or MAHDIM_02315 or MAHDIM_10890 | -
galactitol:NADP+ 1-oxidoreductase | H+ + NADPH + beta D-Galactose <=> NADP + Dulcose | cytosol | 1.1.1.21, 1.1.1.139 | MAHDIM_01965 or MAHDIM_02315 or MAHDIM_10890 | -
galactitol:NADP+ 1-oxidoreductase | H+ + NADPH + alpha-D-Galactose <=> NADP + Dulcose | cytosol | 1.1.1.21, 1.1.1.139 | MAHDIM_01965 or MAHDIM_02315 or MAHDIM_10890 | -
xylitol:NADP+ oxidoreductase | NADP + Xylitol <=> H+ + NADPH + alpha-D-Xylose | cytosol | 1.1.1.21, 1.1.1.139 | MAHDIM_01965 or MAHDIM_02315 or MAHDIM_10890 | -
xylitol:NADP+ oxidoreductase | NADP + Xylitol <=> H+ + NADPH + beta-D-Xylose | cytosol | 1.1.1.21, 1.1.1.139 | MAHDIM_01965 or MAHDIM_02315 or MAHDIM_10890 | -
L-Arabitol:NAD+ 1-oxidoreductase | NAD + L-Lyxitol <=> H+ + NADH + beta-L-Arabinose | cytosol | 1.1.1.21, 1.1.1.139 | MAHDIM_01965 or MAHDIM_02315 or MAHDIM_10890 | -
L-Arabitol:NADP+ 1-oxidoreductase | NADP + L-Lyxitol <=> H+ + NADPH + beta-L-Arabinose | cytosol | 1.1.1.21, 1.1.1.139 | MAHDIM_01965 or MAHDIM_02315 or MAHDIM_10890 | -
L-Arabitol:NAD+ 1-oxidoreductase | NAD + L-Lyxitol <=> H+ + NADH + alpha-L-Arabinose | cytosol | 1.1.1.21, 1.1.1.139 | MAHDIM_01965 or MAHDIM_02315 or MAHDIM_10890 | -
L-Arabitol:NADP+ 1-oxidoreductase | NADP + L-Lyxitol <=> H+ + NADPH + alpha-L-Arabinose | cytosol | 1.1.1.21, 1.1.1.139 | MAHDIM_01965 or MAHDIM_02315 or MAHDIM_10890 | -
Propane-1,2-diol:NAD+ 1-oxidoreductase | NADP + (2S)-propane-1,2-diol <=> H+ + NADPH + L-Lactaldehyde | cytosol | 1.1.1.21, 1.1.1.139 | MAHDIM_01965 or MAHDIM_02315 or MAHDIM_10890 | -
Propane-1,2-diol:NAD+ 1-oxidoreductase | NADP + (R)-1,2-Propanediol <=> H+ + NADPH + D-Lactaldehyde | cytosol | 1.1.1.21, 1.1.1.139 | MAHDIM_01965 or MAHDIM_02315 or MAHDIM_10890 | -

Genes: MAHDIM_01965, MAHDIM_02315, MAHDIM_10890, MAHDIM_12250, MAHDIM_04620